Organism: Rattus norvegicus
Category: Metabolic

## Description
A triglyceride (TG, triacylglycerol, TAG, or triacylglyceride) is an ester derived from glycerol and three fatty acids. Triglycerides are the main constituents of body fat in humans and other animals, as well as vegetable fat. They are also present in the blood to enable the bidirectional transference of adipose fat and blood glucose from the liver, and are a major component of human skin oils (Wikipedia). De novo biosynthesis of triglycerides is also known as the phosphatidic acid pathway, and it is mainly associated with the liver and adipose tissue. All membrane-localized enzymes are coloured dark green in the image. First, dihydroxyacetone phosphate (or glycerone phosphate) from glycolysis is used by the cytosolic enzyme glycerol-3-phosphate dehydrogenase [NAD(+)] to synthesize sn-glycerol 3-phosphate. Second, the mitochondrial outer membrane enzyme glycerol-3-phosphate acyltransferase esterifies an acyl-group to the sn-1 position of sn-glycerol 3-phosphate to form 1-acyl-sn-glycerol 3-phosphate (lysophosphatidic acid or LPA). The next three steps are localized to the endoplasmic reticulum membrane. The enzyme 1-acyl-sn-glycerol-3-phosphate acyltransferase converts LPA into phosphatidic acid (1,2-diacyl-sn-glycerol 3-phosphate) by esterifying an acyl-group to the sn-2 position of the glycerol backbone. Next, magnesium-dependent phosphatidate phosphatase catalyzes the conversion of phosphatidic acid into diacylglycerol. Last, the enzyme diacylglycerol O-acyltransferase synthesizes triacylglycerol from diacylglycerol and a fatty acyl-CoA.

## Proteins
Glycerol-3-phosphate dehydrogenase [NAD(+)] (Gpd1l, D3ZAP9); Glycerol-3-phosphate acyltransferase 2, mitochondrial (Gpat2, D3ZI76); 1-acylglycerol-3-phosphate O-acyltransferase 1; Lipin 2; Diacylglycerol O-acyltransferase 1 (Dgat1, Q9ERM3)

## Metabolites
Coenzyme A; DG(20:0/17:0/0:0); Dihydroxyacetone phosphate; Eicosanoyl-CoA; Glycerol 3-phosphate; Heptadecanoyl-CoA; Hydrogen Ion; LPA(20:0/0:0); NAD; NADH; PA(20:0/17:0); Phosphate; TG(20:0/17:0/13:0); Tridecanoyl-CoA; Water

## Reactions
1. NADH + Dihydroxyacetone phosphate + Hydrogen Ion => NAD + Glycerol 3-phosphate; enzyme: Glycerol-3-phosphate dehydrogenase [NAD(+)], cytoplasmic (Gpd1l)
2. Eicosanoyl-CoA + Glycerol 3-phosphate => Coenzyme A + LPA(20:0/0:0); enzyme: Glycerol-3-phosphate acyltransferase 2, mitochondrial (Gpat2)
3. Transport: LPA(20:0/0:0) [Mitochondrial Outer Membrane] => LPA(20:0/0:0) [Endoplasmic Reticulum Membrane]
4. LPA(20:0/0:0) + Heptadecanoyl-CoA => Coenzyme A + PA(20:0/17:0); enzyme: 1-acylglycerol-3-phosphate O-acyltransferase 1
5. PA(20:0/17:0) + Water => DG(20:0/17:0/0:0) + Phosphate; enzyme: Lipin 2
6. DG(20:0/17:0/0:0) + Tridecanoyl-CoA => Coenzyme A + TG(20:0/17:0/13:0); enzyme: Diacylglycerol O-acyltransferase (Dgat1)

## Linked pathways
Glycolysis via Dihydroxyacetone phosphate

Pathway: De Novo Triacylglycerol Biosynthesis TG(20:0/17:0/13:0) (SMP0104592, PW105633)